Pathway: Carbon fixation pathways in prokaryotes - Lactococcus lactis subsp. lactis IO-1
KEGG pathway lls00720
Organism: Lactococcus lactis subsp. lactis IO-1 (Prokaryotes > Bacteria > Bacilli > Lactococcus)
The steps and any description are KEGG's general ones. This genome's genes are matched to them by orthology.
Class: Metabolism > Energy metabolism

Phosphate acetyltransferase-acetate kinase pathway, acetyl-CoA => acetate (module M00579, complete in this genome)
(1) Acetyl-CoA <=> Acetyl phosphate. Acetyl-CoA + Orthophosphate <=> CoA + Acetyl phosphate (R00230, EC 2.3.1.8). Catalysed by phosphate acetyltransferase: pta (lilo_1637).
(2) Acetyl phosphate <=> Acetate. ATP + Acetate <=> ADP + Acetyl phosphate (R00315, EC 2.7.2.1). Catalysed by acetate kinase: ackA2 (lilo_2001), ackA1 (lilo_2002).

Further reactions
* Acetyl-CoA => Malonyl-CoA. ATP + Acetyl-CoA + HCO3- <=> ADP + Orthophosphate + Malonyl-CoA (R00742, EC 6.4.1.2). Catalysed by acetyl-CoA carboxylase, biotin carboxylase subunit: accC (lilo_0709); acetyl-CoA carboxylase carboxyl transferase subunit alpha: accA (lilo_0711); acetyl-CoA carboxylase carboxyl transferase subunit beta: accD (lilo_0710); acetyl-CoA carboxylase biotin carboxyl carrier protein: accB (lilo_0707).
* Acetoacetyl-CoA => Acetyl-CoA. 2 Acetyl-CoA <=> CoA + Acetoacetyl-CoA (R00238, EC 2.3.1.9). Catalysed by acetyl-CoA C-acetyltransferase: fadA (lilo_1766), thiL (lilo_1495).
* Acetyl-CoA => Pyruvate. 2 Reduced ferredoxin + Acetyl-CoA + CO2 + 2 H+ <=> 2 Oxidized ferredoxin + Pyruvate + CoA (R01196, EC 1.2.7.1). Catalysed by pyruvate-ferredoxin/flavodoxin oxidoreductase: nifJ (lilo_0387).
* Acetyl-CoA => Pyruvate. Pyruvate + CoA + Oxidized flavodoxin <=> Acetyl-CoA + CO2 + Reduced flavodoxin (R10866, EC 1.2.8.1). Catalysed by pyruvate-ferredoxin/flavodoxin oxidoreductase: nifJ.
* Pyruvate => Oxaloacetate. ATP + Pyruvate + HCO3- <=> ADP + Orthophosphate + Oxaloacetate (R00344, EC 6.4.1.1). Catalysed by pyruvate carboxylase: pycA (lilo_0537).
* 2-Oxoglutarate => Isocitrate. Isocitrate + NADP+ <=> 2-Oxoglutarate + CO2 + NADPH + H+ (R00267, EC 1.1.1.42). Catalysed by isocitrate dehydrogenase: icd (lilo_0540).
* Isocitrate => cis-Aconitate. Isocitrate <=> cis-Aconitate + H2O (R01900, EC 4.2.1.3). Catalysed by aconitate hydratase: citB (lilo_0539).
* cis-Aconitate => Citrate. Citrate <=> cis-Aconitate + H2O (R01325, EC 4.2.1.3). Catalysed by aconitate hydratase: citB.
* Formate + Tetrahydrofolate => 10-Formyltetrahydrofolate. Tetrahydrofolate + Formate + ATP <=> ADP + Orthophosphate + 10-Formyltetrahydrofolate (R00943, EC 6.3.4.3). Catalysed by formate--tetrahydrofolate ligase: fhs (lilo_0883).
* 10-Formyltetrahydrofolate => 5,10-Methenyltetrahydrofolate. 5,10-Methenyltetrahydrofolate + H2O <=> 10-Formyltetrahydrofolate + H+ (R01655, EC 3.5.4.9). Catalysed by methylenetetrahydrofolate dehydrogenase (NADP+) / methenyltetrahydrofolate cyclohydrolase: folD (lilo_0789).
* 5,10-Methenyltetrahydrofolate => 5,10-Methylenetetrahydrofolate. 5,10-Methylenetetrahydrofolate + NADP+ <=> 5,10-Methenyltetrahydrofolate + NADPH (R01220, EC 1.5.1.5). Catalysed by methylenetetrahydrofolate dehydrogenase (NADP+) / methenyltetrahydrofolate cyclohydrolase: folD.
* 5,10-Methylenetetrahydrofolate => 5-Methyltetrahydrofolate. 5-Methyltetrahydrofolate + NAD+ <=> 5,10-Methylenetetrahydrofolate + NADH + H+ (R07168, EC 1.5.1.54). Catalysed by methylenetetrahydrofolate reductase (NADH): metF (lilo_1192).

Modules complete in this genome
* Phosphate acetyltransferase-acetate kinase pathway, acetyl-CoA => acetate (M00579)
